A KEGG organism pathway
Organism: Arthrobacter sp. PAMC 25486 (Prokaryotes > Bacteria > Actinomycetota > Arthrobacter) (part 5 of 7)
Projected from a reference pathway through KEGG orthologs, so not all of it need apply to this organism.

## Further reactions
  Very-long-chain acyl-CoA <=> Very-long-chain alpha-carboxyacyl-CoA. ATP + Very-long-chain acyl-CoA + HCO3- <=> ADP + Orthophosphate + Very-long-chain alpha-carboxyacyl-CoA (R13256, EC 6.4.1.-). Catalysed by acetyl-CoA/propionyl-CoA/long-chain acyl-CoA carboxylase, biotin carboxylase, biotin carboxyl carrier protein: ART_3498, ART_4071; propionyl-CoA/long-chain acyl-CoA carboxylase carboxyl transferase subunit: ART_4090.
  (2R)-3-Sulfolactate <=> 3-Sulfopyruvate. (2R)-3-Sulfolactate + NAD+ <=> 3-Sulfopyruvate + NADH + H+ (R07136, EC 1.1.1.37). Catalysed by malate dehydrogenase: ART_1958.
  Homogentisate <=> 4-Maleylacetoacetate. Homogentisate + Oxygen <=> 4-Maleylacetoacetate (R02519, EC 1.13.11.5). Catalysed by homogentisate 1,2-dioxygenase: ART_3465.
  4-Fumarylacetoacetate <=> Acetoacetate + Fumarate. Acetoacetate + Fumarate <=> 4-Fumarylacetoacetate + H2O (R01364, EC 3.7.1.2). Catalysed by fumarylacetoacetase: ART_3467.
  Propanoyl-CoA <=> Propenoyl-CoA. Propanoyl-CoA + Oxygen <=> Propenoyl-CoA + Hydrogen peroxide (R12356, EC 1.3.3.6). Catalysed by acyl-CoA oxidase: ART_0691.
  3-Oxopropanoate <=> Acetyl-CoA. 3-Oxopropanoate + CoA + NAD+ <=> Acetyl-CoA + CO2 + NADH + H+ (R00705, EC 1.2.1.18, 1.2.1.27). Catalysed by malonate-semialdehyde dehydrogenase (acetylating) / methylmalonate-semialdehyde dehydrogenase: ART_2402.
  3-Oxopropanoate <=> Acetyl-CoA. 3-Oxopropanoate + CoA + NADP+ <=> Acetyl-CoA + CO2 + NADPH + H+ (R00706, EC 1.2.1.18). Catalysed by malonate-semialdehyde dehydrogenase (acetylating) / methylmalonate-semialdehyde dehydrogenase: ART_2402.
  O-Phospho-L-homoserine <=> L-Threonine. O-Phospho-L-homoserine + H2O <=> L-Threonine + Orthophosphate (R01466, EC 4.2.3.1). Catalysed by threonine synthase: ART_1462.
  2-Hydroxycyclohexane-1-carbonyl-CoA <=> 2-Oxocyclohexane-1-carbonyl-CoA. 2-Hydroxycyclohexane-1-carbonyl-CoA + NAD+ <=> 2-Oxocyclohexane-1-carbonyl-CoA + NADH + H+ (R05582, EC 1.1.1.-). Catalysed by 2-hydroxycyclohexanecarboxyl-CoA dehydrogenase: ART_3491, ART_3573.
  L-Ribulose 5-phosphate <=> D-Xylulose 5-phosphate (R05850, EC 5.1.3.4). Catalysed by L-ribulose-5-phosphate 4-epimerase: ART_1992.
  D-Galacturonate <=> D-Tagaturonate (R01983, EC 5.3.1.12). Catalysed by glucuronate isomerase: ART_1527.
  Acetoacetate <=> (R)-3-Hydroxybutanoate. (R)-3-Hydroxybutanoate + NAD+ <=> Acetoacetate + NADH + H+ (R01361, EC 1.1.1.30). Catalysed by 3-hydroxybutyrate dehydrogenase: ART_3673.
  3-Aminopropanal <=> beta-Alanine. 3-Aminopropanal + NAD+ + H2O <=> beta-Alanine + NADH + H+ (R00904, EC 1.2.1.3). Catalysed by aldehyde dehydrogenase (NAD+): ART_1021, ART_3676.
  8-Amino-7-(carboxyamino)nonanoate <=> Dethiobiotin. 8-Amino-7-(carboxyamino)nonanoate + ATP <=> Dethiobiotin + ADP + Orthophosphate (R12934, EC 6.3.3.3). Catalysed by dethiobiotin synthetase: ART_0527.
  L-Glutamate + L-Cysteine <=> gamma-L-Glutamyl-L-cysteine. ATP + L-Glutamate + L-Cysteine <=> ADP + Orthophosphate + gamma-L-Glutamyl-L-cysteine (R00894, EC 6.3.2.2). Catalysed by glutamate---cysteine ligase / carboxylate-amine ligase: ART_2056, ART_3538.
  UDP-N-acetyl-2-amino-2-deoxy-D-glucuronate <=> UDP-2-acetamido-2-deoxy-alpha-D-ribo-hex-3-uluronate. UDP-N-acetyl-2-amino-2-deoxy-D-glucuronate + NAD+ <=> UDP-2-acetamido-2-deoxy-alpha-D-ribo-hex-3-uluronate + NADH + H+ (R10140, EC 1.1.1.335). Catalysed by UDP-N-acetyl-2-amino-2-deoxyglucuronate dehydrogenase: ART_1531.
  UDP-2-acetamido-3-amino-2,3-dideoxy-alpha-D-glucuronate <=> UDP-2,3-diacetamido-2,3-dideoxy-alpha-D-glucuronate. Acetyl-CoA + UDP-2-acetamido-3-amino-2,3-dideoxy-alpha-D-glucuronate <=> CoA + UDP-2,3-diacetamido-2,3-dideoxy-alpha-D-glucuronate (R10100, EC 2.3.1.201). Catalysed by UDP-2-acetamido-3-amino-2,3-dideoxy-glucuronate N-acetyltransferase: ART_1664.
  1D-myo-Inositol 3-phosphate <=> myo-Inositol. 1D-myo-Inositol 3-phosphate + H2O <=> myo-Inositol + Orthophosphate (R01187, EC 3.1.3.25). Catalysed by myo-inositol-1(or 4)-monophosphatase: ART_3744, ART_4112.
  N4-Acetylaminobutanal <=> 4-Acetamidobutanoate. N4-Acetylaminobutanal + NAD+ + H2O <=> 4-Acetamidobutanoate + NADH + H+ (R05050, EC 1.2.1.3). Catalysed by aldehyde dehydrogenase (NAD+): ART_1021, ART_3676.
  1-Acyl-sn-glycerol 3-phosphate <=> Phosphatidate. Phosphatidate + CoA <=> 1-Acyl-sn-glycerol 3-phosphate + Acyl-CoA (R02241, EC 2.3.1.51). Catalysed by 1-acyl-sn-glycerol-3-phosphate acyltransferase: ART_0064, ART_0097, ART_0747, ART_1295.
  cis-4-Hydroxy-D-proline <=> 1-Pyrroline-4-hydroxy-2-carboxylate. cis-4-Hydroxy-D-proline + Acceptor <=> 1-Pyrroline-4-hydroxy-2-carboxylate + Reduced acceptor (R11428, EC 1.5.99.-). Catalysed by D-hydroxyproline dehydrogenase subunit beta: ART_2598.
  1-Pyrroline-4-hydroxy-2-carboxylate <=> 2,5-Dioxopentanoate. 1-Pyrroline-4-hydroxy-2-carboxylate + H2O <=> 2,5-Dioxopentanoate + Ammonia (R02280, EC 3.5.4.22). Catalysed by 1-pyrroline-4-hydroxy-2-carboxylate deaminase: ART_2604.
  2,5-Dioxopentanoate <=> 2-Oxoglutarate. 2,5-Dioxopentanoate + NADP+ + H2O <=> 2-Oxoglutarate + NADPH + H+ (R00264, EC 1.2.1.3). Catalysed by aldehyde dehydrogenase (NAD+): ART_1021, ART_3676.
  (S)-1-Pyrroline-5-carboxylate <=> L-Proline. L-Proline + NAD+ <=> (S)-1-Pyrroline-5-carboxylate + NADH + H+ (R01248, EC 1.5.1.2). Catalysed by pyrroline-5-carboxylate reductase: ART_3077.
  3-(Methylthio)propanoyl-CoA <=> 3-(Methylthio)acryloyl-CoA. 3-(Methylthio)propanoyl-CoA + Acceptor <=> 3-(Methylthio)acryloyl-CoA + Reduced acceptor (R11130, EC 1.3.99.41). Catalysed by 3-(methylsulfanyl)propanoyl-CoA dehydrogenase: ART_0077.
  Phosphatidate <=> CDP-diacylglycerol. CTP + Phosphatidate <=> Diphosphate + CDP-diacylglycerol (R01799, EC 2.7.7.41). Catalysed by phosphatidate cytidylyltransferase: ART_4212.
  Dihydrolipoylprotein <=> Enzyme N6-(dihydrolipoyl)lysine. Dihydrolipoylprotein + Lipoyl-carrier protein E2 <=> Glycine cleavage system H + Enzyme N6-(dihydrolipoyl)lysine (R12432, EC 2.3.1.204). Catalysed by lipoyl-[GcvH]:protein N-lipoyltransferase: ART_1006.
  L-Arogenate <=> L-Phenylalanine. L-Arogenate <=> L-Phenylalanine + H2O + CO2 (R00691, EC 4.2.1.51). Catalysed by prephenate dehydratase: ART_2588.
  Sphingosine 1-phosphate <=> Ethanolamine phosphate. Sphingosine 1-phosphate <=> Ethanolamine phosphate + Hexadecenal (R06516, EC 4.1.2.27). Catalysed by sphinganine-1-phosphate aldolase: ART_2331.
  Betaine aldehyde <=> Betaine. Betaine aldehyde + NAD+ + H2O <=> Betaine + NADH + 2 H+ (R02565, EC 1.2.1.8). Catalysed by betaine-aldehyde dehydrogenase: ART_2257, ART_2410, ART_2656, ART_3582.
  Betaine aldehyde <=> Betaine. Betaine aldehyde + NADP+ + H2O <=> Betaine + NADPH + 2 H+ (R02566, EC 1.2.1.8). Catalysed by betaine-aldehyde dehydrogenase: ART_2257, ART_2410, ART_2656, ART_3582.
  Nitrate <=> Nitrite. Nitrate + Hydroquinone <=> Nitrite + Quinone + H2O (R09497, EC 1.7.5.1). Catalysed by nitrate reductase / nitrite oxidoreductase, alpha subunit: ART_2997; nitrate reductase / nitrite oxidoreductase, beta subunit: ART_2996; nitrate reductase gamma subunit: ART_2994.
  D-Arginine <=> 5-Guanidino-2-oxopentanoate. D-Arginine + Acceptor + H2O <=> 5-Guanidino-2-oxopentanoate + Ammonia + Reduced acceptor (R11018, EC 1.4.99.6). Catalysed by D-arginine dehydrogenase: ART_4159.
  UDP-alpha-D-galactose <=> UDP-alpha-D-galactofuranose (R00505, EC 5.4.99.9). Catalysed by UDP-galactopyranose mutase: ART_1684.
  Hexadecanoic acid <=> Palmitoyl-CoA. ATP + Hexadecanoic acid + CoA <=> AMP + Palmitoyl-CoA + Diphosphate (R01280, EC 6.2.1.3). Catalysed by long-chain-fatty-acid---CoA ligase: ART_0093, ART_0784, ART_4324.
  D-Ribose 5-phosphate <=> 5-Phospho-alpha-D-ribose 1-diphosphate. ATP + D-Ribose 5-phosphate <=> AMP + 5-Phospho-alpha-D-ribose 1-diphosphate (R01049, EC 2.7.6.1). Catalysed by ribose-phosphate pyrophosphokinase: ART_4001.
  Plastoquinol + Oxidized plastocyanin => Plastoquinone + Reduced plastocyanin. Plastoquinol + 2 Oxidized plastocyanin + 2 H+ <=> Plastoquinone + 2 Reduced plastocyanin + 4 H+ (R03817, EC 7.1.1.6). Catalysed by cytochrome b6-f complex iron-sulfur subunit: ART_0260.
  D-Ribose 5-phosphate + D-Glyceraldehyde 3-phosphate + L-Glutamine <=> Pyridoxal phosphate. D-Ribose 5-phosphate + D-Glyceraldehyde 3-phosphate + L-Glutamine <=> Pyridoxal phosphate + L-Glutamate + 3 H2O + Orthophosphate (R10089, EC 4.3.3.6). Catalysed by pyridoxal 5'-phosphate synthase pdxS subunit: ART_0993; pyridoxal 5'-phosphate synthase pdxT subunit: ART_0989.
  2-Oxoadipate <=> Glutaryl-CoA. 2-Oxoadipate + CoA + NAD+ <=> Glutaryl-CoA + CO2 + NADH + H+ (R01933, EC 1.2.1.-). Catalysed by dihydrolipoyl dehydrogenase: ART_0215.
  6-Deoxy-6-sulfo-D-fructose 1-phosphate <=> (2S)-3-Sulfolactaldehyde. 6-Deoxy-6-sulfo-D-fructose 1-phosphate <=> Glycerone phosphate + (2S)-3-Sulfolactaldehyde (R10760, EC 4.1.2.57). Catalysed by sulfofructosephosphate aldolase: ART_3392.
  Malonyl-[acyl-carrier protein] + Hexadecanoyl-[acp] <=> 3-Oxostearoyl-[acp]. Hexadecanoyl-[acp] + Malonyl-[acyl-carrier protein] <=> 3-Oxostearoyl-[acp] + Acyl-carrier protein + CO2 (R07762, EC 2.3.1.179). Catalysed by 3-oxoacyl-[acyl-carrier-protein] synthase II: ART_1153.
  3-Oxostearoyl-[acp] <=> (3R)-3-Hydroxyoctadecanoyl-[acyl-carrier protein]. 3-Oxostearoyl-[acp] + NADPH + H+ <=> (3R)-3-Hydroxyoctadecanoyl-[acyl-carrier protein] + NADP+ (R07763, EC 1.1.1.100). Catalysed by 3-oxoacyl-[acyl-carrier protein] reductase: ART_0535, ART_0688, ART_0708, ART_2200, ART_2532, ART_3459, ART_3639.
  Octanoic acid <=> [Lipoyl-carrier protein E2]-N6-octanoyl-L-lysine. ATP + Octanoic acid + Lipoyl-carrier protein E2 <=> [Lipoyl-carrier protein E2]-N6-octanoyl-L-lysine + AMP + Diphosphate (R12429, EC 6.3.1.20). Catalysed by lipoate---protein ligase: ART_0699.
  Retinol <=> Retinal. Retinol + NAD+ <=> Retinal + NADH + H+ (R02124, EC 1.1.1.1). Catalysed by alcohol dehydrogenase, propanol-preferring: ART_4079.
  CoA <=> Acyl-carrier protein. CoA + Apo-[acyl-carrier protein] <=> Adenosine 3',5'-bisphosphate + Acyl-carrier protein (R01625, EC 2.7.8.7). Catalysed by holo-[acyl-carrier protein] synthase: ART_2080.
  Acetoacetyl-CoA <=> Acetoacetate. Succinyl-CoA + Acetoacetate <=> Succinate + Acetoacetyl-CoA (R00410, EC 2.8.3.5). Catalysed by 3-oxoacid CoA-transferase subunit A: ART_3452, ART_4231; 3-oxoacid CoA-transferase subunit B: ART_3451, ART_4232.
  Acetoacetyl-CoA <=> (S)-3-Hydroxybutanoyl-CoA. (S)-3-Hydroxybutanoyl-CoA + NADP+ <=> Acetoacetyl-CoA + NADPH + H+ (R01976, EC 1.1.1.157). Catalysed by 3-hydroxybutyryl-CoA dehydrogenase: ART_2323, ART_3572, ART_3797.
  (S)-3-Hydroxybutanoyl-CoA <=> (R)-3-Hydroxybutanoyl-CoA (R03276, EC 5.1.2.3). Catalysed by 3-hydroxyacyl-CoA dehydrogenase / enoyl-CoA hydratase / 3-hydroxybutyryl-CoA epimerase: ART_1760.
  3-Oxopropanoate <=> beta-Alanine. beta-Alanine + 2-Oxoglutarate <=> 3-Oxopropanoate + L-Glutamate (R00908, EC 2.6.1.19, 2.6.1.55). Catalysed by 4-aminobutyrate aminotransferase / (S)-3-amino-2-methylpropionate transaminase / 5-aminovalerate transaminase: ART_2256; taurine---2-oxoglutarate transaminase: ART_2401.
  Propanoyl-CoA <=> Propanoyl phosphate. Propanoyl-CoA + Orthophosphate <=> Propanoyl phosphate + CoA (R00921, EC 2.3.1.8). Catalysed by phosphate acetyltransferase: ART_2333.
  Propanoyl-CoA <=> 2-Methylacetoacetyl-CoA. Propanoyl-CoA + Acetyl-CoA <=> CoA + 2-Methylacetoacetyl-CoA (R00927, EC 2.3.1.16). Catalysed by acetyl-CoA acyltransferase: ART_0262.
  Propanoyl-CoA <=> Enzyme N6-(S-propyldihydrolipoyl)lysine. Propanoyl-CoA + Enzyme N6-(dihydrolipoyl)lysine <=> CoA + Enzyme N6-(S-propyldihydrolipoyl)lysine (R10998, EC 2.3.1.168). Catalysed by 2-oxoisovalerate dehydrogenase E2 component (dihydrolipoyl transacylase): ART_2859, ART_4224.
  2,5-Dichloro-4-oxohex-2-enedioate <=> 2,5-Dichloro-carboxymethylenebut-2-en-4-olide. 2,5-Dichloro-carboxymethylenebut-2-en-4-olide + H2O <=> 2,5-Dichloro-4-oxohex-2-enedioate (R06835, EC 3.1.1.45). Catalysed by carboxymethylenebutenolidase: ART_1973.
  Fumarate <=> L-Aspartate. L-Aspartate <=> Fumarate + Ammonia (R00490, EC 4.3.1.1). Catalysed by aspartate ammonia-lyase: ART_3789.
  L-Glutamate <=> L-Glutamine. L-Glutamine + H2O <=> L-Glutamate + Ammonia (R00256, EC 3.5.1.2, 6.3.5.5). Catalysed by glutaminase: ART_0144; carbamoyl-phosphate synthase large subunit: ART_0952; carbamoyl-phosphate synthase small subunit: ART_0953; phosphoribosylformylglycinamidine synthase subunit PurQ / glutaminase: ART_2423.
  L-Glutamate <=> D-Glutamate (R00260, EC 5.1.1.3). Catalysed by glutamate racemase: ART_1423.
  2-Oxoglutarate <=> L-Glutamate. 2 L-Glutamate + NADP+ <=> L-Glutamine + 2-Oxoglutarate + NADPH + H+ (R00114, EC 1.4.1.13). Catalysed by glutamate synthase (NADPH) large chain: ART_0300; glutamate synthase (NADPH) small chain: ART_0301.
  L-Glutamate <=> (S)-1-Pyrroline-5-carboxylate. (S)-1-Pyrroline-5-carboxylate + NAD+ + 2 H2O <=> L-Glutamate + NADH + H+ (R00707, EC 1.2.1.88). Catalysed by RHH-type transcriptional regulator, proline utilization regulon repressor / proline dehydrogenase / delta 1-pyrroline-5-carboxylate dehydrogenase: ART_2211.
  2-Oxoglutarate <=> L-Glutamate. L-Glutamate + NAD+ + H2O <=> 2-Oxoglutarate + Ammonia + NADH + H+ (R00243, EC 1.4.1.2). Catalysed by glutamate dehydrogenase: ART_1690.
  Glyoxylate <=> Glycolate. Glycolate + NADP+ <=> Glyoxylate + NADPH + H+ (R00465, EC 1.1.1.79). Catalysed by glyoxylate/hydroxypyruvate reductase: ART_1140.
  (4R)-4-Hydroxy-2-oxoglutarate <=> L-erythro-4-Hydroxyglutamate. L-erythro-4-Hydroxyglutamate + 2-Oxoglutarate <=> (4R)-4-Hydroxy-2-oxoglutarate + L-Glutamate (R05052, EC 2.6.1.1). Catalysed by aspartate aminotransferase: ART_2148.
  L-erythro-4-Hydroxyglutamate <=> L-1-Pyrroline-3-hydroxy-5-carboxylate. L-1-Pyrroline-3-hydroxy-5-carboxylate + NAD+ + 2 H2O <=> L-erythro-4-Hydroxyglutamate + NADH + H+ (R04444, EC 1.2.1.88). Catalysed by RHH-type transcriptional regulator, proline utilization regulon repressor / proline dehydrogenase / delta 1-pyrroline-5-carboxylate dehydrogenase: ART_2211.
  L-erythro-4-Hydroxyglutamate <=> L-1-Pyrroline-3-hydroxy-5-carboxylate. L-1-Pyrroline-3-hydroxy-5-carboxylate + NADP+ + 2 H2O <=> L-erythro-4-Hydroxyglutamate + NADPH + H+ (R04445, EC 1.2.1.88). Catalysed by RHH-type transcriptional regulator, proline utilization regulon repressor / proline dehydrogenase / delta 1-pyrroline-5-carboxylate dehydrogenase: ART_2211.
  L-erythro-4-Hydroxyglutamate <=> L-4-Hydroxyglutamate semialdehyde. L-erythro-4-Hydroxyglutamate + NADH + H+ <=> L-4-Hydroxyglutamate semialdehyde + NAD+ + H2O (R05051, EC 1.2.1.88). Catalysed by RHH-type transcriptional regulator, proline utilization regulon repressor / proline dehydrogenase / delta 1-pyrroline-5-carboxylate dehydrogenase: ART_2211.
  Glyoxylate <=> Glycolate. Glycolate + Acceptor <=> Glyoxylate + Reduced acceptor (R00476, EC 1.1.99.14). Catalysed by glycolate dehydrogenase FAD-linked subunit: ART_3339.
  L-Serine + Glyoxylate <=> Glycine + Hydroxypyruvate. L-Serine + Pyruvate <=> Hydroxypyruvate + L-Alanine (R00585, EC 2.6.1.51). Catalysed by alanine-glyoxylate transaminase / serine-glyoxylate transaminase / serine-pyruvate transaminase: ART_1825.
  Pyridoxine <=> Pyridoxine phosphate. ATP + Pyridoxine <=> ADP + Pyridoxine phosphate (R01909, EC 2.7.1.35). Catalysed by pyridoxine kinase: ART_2526.
  Glycine <=> L-2-Amino-3-oxobutanoic acid. Acetyl-CoA + Glycine <=> CoA + L-2-Amino-3-oxobutanoic acid (R00371, EC 2.3.1.29). Catalysed by glycine C-acetyltransferase: ART_4155.
  Glycine <=> L-Threonine. L-Threonine <=> Glycine + Acetaldehyde (R00751, EC 4.1.2.48). Catalysed by threonine aldolase: ART_0266.
  L-Threonine <=> L-2-Amino-3-oxobutanoic acid. L-Threonine + NAD+ <=> L-2-Amino-3-oxobutanoic acid + NADH + H+ (R01465, EC 1.1.1.103). Catalysed by threonine 3-dehydrogenase: ART_4154.
  Pyruvate <=> (S)-Lactate. (S)-Lactate + 2 Ferricytochrome c <=> Pyruvate + 2 Ferrocytochrome c + 2 H+ (R00196, EC 1.1.2.3). Catalysed by L-lactate dehydrogenase (cytochrome): ART_1987.
  Acetate <=> Acetyl adenylate. ATP + Acetate <=> Diphosphate + Acetyl adenylate (R00316, EC 6.2.1.1). Catalysed by acetyl-CoA synthetase: ART_1556, ART_2469, ART_3055.
  Acetyl adenylate <=> Acetyl-CoA. Acetyl adenylate + CoA <=> AMP + Acetyl-CoA (R00236, EC 6.2.1.1). Catalysed by acetyl-CoA synthetase: ART_1556, ART_2469, ART_3055.
  Acetaldehyde <=> Acetate. Acetaldehyde + NAD+ + H2O <=> Acetate + NADH + H+ (R00710, EC 1.2.1.3). Catalysed by aldehyde dehydrogenase (NAD+): ART_1021, ART_3676.
  Acetaldehyde <=> Acetate. Acetaldehyde + NADP+ + H2O <=> Acetate + NADPH + H+ (R00711, EC 1.2.1.-). Catalysed by aldehyde dehydrogenase: ART_4080.
  Pyruvate <=> Acetyl-CoA. Pyruvate + CoA + NAD+ <=> Acetyl-CoA + CO2 + NADH + H+ (R00209, EC 1.2.1.104). Catalysed by pyruvate dehydrogenase E1 component subunit alpha: ART_0340; pyruvate dehydrogenase E1 component subunit beta: ART_0339; pyruvate dehydrogenase E1 component: ART_1148; dihydrolipoyl dehydrogenase: ART_0215; pyruvate dehydrogenase E2 component (dihydrolipoyllysine-residue acetyltransferase): ART_0214, ART_0338.
  Pyruvate <=> (R)-Lactate. (R)-Lactate + Acceptor <=> Pyruvate + Reduced acceptor (R00297, EC 1.1.99.6). Catalysed by D-lactate dehydrogenase: ART_2877.
  Pyruvate <=> (S)-Lactate. (S)-Lactate + NAD+ <=> Pyruvate + NADH + H+ (R00703, EC 1.1.1.27). Catalysed by L-lactate dehydrogenase: ART_2963.
  Pyruvate <=> L-Cysteine. L-Cysteine + H2O <=> Hydrogen sulfide + Pyruvate + Ammonia (R00782, EC 4.4.1.13). Catalysed by cysteine-S-conjugate beta-lyase: ART_2699.
  L-Cystine <=> Thiocysteine. L-Cystine + H2O <=> Pyruvate + Ammonia + Thiocysteine (R02408, EC 4.4.1.13). Catalysed by cysteine-S-conjugate beta-lyase: ART_2699.
  L-Cysteate <=> 3-Sulfopyruvate. L-Cysteate + 2-Oxoglutarate <=> 3-Sulfopyruvate + L-Glutamate (R02433, EC 2.6.1.1). Catalysed by aspartate aminotransferase: ART_2148.
  D-Alanine <=> D-Alanyl-D-alanine. ATP + 2 D-Alanine <=> ADP + Orthophosphate + D-Alanyl-D-alanine (R01150, EC 6.3.2.4). Catalysed by D-alanine-D-alanine ligase: ART_1293.
  Pyruvate <=> Mercaptopyruvate. Mercaptopyruvate + Thioredoxin <=> Hydrogen sulfide + Pyruvate + Thioredoxin disulfide (R03105, EC 2.8.1.2). Catalysed by thiosulfate/3-mercaptopyruvate sulfurtransferase: ART_0274, ART_1505.
  Pyruvate <=> Acetate. Pyruvate + Ubiquinone + H2O <=> Acetate + Ubiquinol + CO2 (R03145, EC 1.2.5.1). Catalysed by pyruvate dehydrogenase (quinone): ART_0917, ART_2841.
  3-Sulfinylpyruvate <=> 3-Sulfino-L-alanine. 3-Sulfino-L-alanine + 2-Oxoglutarate <=> 3-Sulfinylpyruvate + L-Glutamate (R02619, EC 2.6.1.1). Catalysed by aspartate aminotransferase: ART_2148.
  L-Cysteine + [Enzyme]-cysteine <=> [Enzyme]-S-sulfanylcysteine. [Enzyme]-cysteine + L-Cysteine <=> [Enzyme]-S-sulfanylcysteine + L-Alanine (R07460, EC 2.8.1.7). Catalysed by cysteine desulfurase: ART_1395, ART_1720.
  3-Sulfino-L-alanine <=> Hypotaurine. 3-Sulfino-L-alanine <=> Hypotaurine + CO2 (R02466, EC 4.1.1.15). Catalysed by glutamate decarboxylase: ART_1112.
  Taurine <=> L-Cysteate. L-Cysteate <=> Taurine + CO2 (R01682, EC 4.1.1.15). Catalysed by glutamate decarboxylase: ART_1112.
  Taurine <=> Sulfoacetaldehyde. Taurine + 2-Oxoglutarate <=> Sulfoacetaldehyde + L-Glutamate (R01684, EC 2.6.1.55). Catalysed by taurine---2-oxoglutarate transaminase: ART_2401.
  Mercaptopyruvate <=> L-Cysteine. L-Cysteine + 2-Oxoglutarate <=> Mercaptopyruvate + Glutamate (R00896, EC 2.6.1.1). Catalysed by aspartate aminotransferase: ART_2148.
  Phosphoenolpyruvate <=> Pyruvate. Nucleoside triphosphate + Pyruvate <=> NDP + Phosphoenolpyruvate (R02320, EC 2.7.1.40). Catalysed by pyruvate kinase: ART_0302.
  Oxaloacetate <=> L-Aspartate. L-Aspartate + H2O + Oxygen <=> Oxaloacetate + Ammonia + Hydrogen peroxide (R00357, EC 1.4.3.16). Catalysed by L-aspartate oxidase: ART_1397.
  2-Oxoglutarate <=> Succinyl-CoA. 2-Oxoglutarate + CoA + NAD+ <=> Succinyl-CoA + CO2 + NADH + H+ (R08549, EC 1.2.1.105). Catalysed by dihydrolipoyl dehydrogenase: ART_0215; multifunctional 2-oxoglutarate metabolism enzyme: ART_1540.
  D-Glutamate <=> D-Glutamine. D-Glutamine + H2O <=> D-Glutamate + Ammonia (R01579, EC 3.5.1.2). Catalysed by glutaminase: ART_0144; phosphoribosylformylglycinamidine synthase subunit PurQ / glutaminase: ART_2423.
  Succinate semialdehyde <=> 2,4-Dihydroxyhept-2-enedioate. Succinate semialdehyde + Pyruvate <=> 2,4-Dihydroxyhept-2-enedioate (R01647, EC 4.1.2.52). Catalysed by 4-hydroxy-2-oxoheptanedioate aldolase: ART_3190.
  2-Hydroxy-6-oxoocta-2,4,7-trienoate <=> 3-Vinylcatechol. 3-Vinylcatechol + Oxygen <=> 2-Hydroxy-6-oxoocta-2,4,7-trienoate (R05404, EC 1.13.11.2). Catalysed by catechol 2,3-dioxygenase: ART_1171.
  2-Methylpropanoyl-CoA <=> 2-Methylprop-2-enoyl-CoA. 2-Methylpropanoyl-CoA + Acceptor <=> 2-Methylprop-2-enoyl-CoA + Reduced acceptor (R02661, EC 1.3.8.5, 1.3.8.7). Catalysed by acyl-CoA dehydrogenase: ART_3165; short-chain 2-methylacyl-CoA dehydrogenase: ART_4230.
  2-Methylprop-2-enoyl-CoA <=> (S)-3-Hydroxyisobutyryl-CoA. 2-Methylprop-2-enoyl-CoA + H2O <=> (S)-3-Hydroxyisobutyryl-CoA (R04224, EC 4.2.1.17). Catalysed by 3-hydroxyacyl-CoA dehydrogenase / enoyl-CoA hydratase / 3-hydroxybutyryl-CoA epimerase: ART_1760.
  (S)-3-Hydroxyisobutyrate <=> (S)-Methylmalonate semialdehyde. (S)-3-Hydroxyisobutyrate + NAD+ <=> (S)-Methylmalonate semialdehyde + NADH + H+ (R05066, EC 1.1.1.31). Catalysed by 3-hydroxyisobutyrate dehydrogenase: ART_1749, ART_3675, ART_3803.
  (S)-Methylmalonate semialdehyde <=> Propanoyl-CoA. (S)-Methylmalonate semialdehyde + CoA + NAD+ <=> Propanoyl-CoA + CO2 + NADH + H+ (R00935, EC 1.2.1.27). Catalysed by malonate-semialdehyde dehydrogenase (acetylating) / methylmalonate-semialdehyde dehydrogenase: ART_2402.
  (S)-Methylmalonate semialdehyde <=> Methylmalonate. (S)-Methylmalonate semialdehyde + NAD+ + H2O <=> Methylmalonate + NADH + H+ (R03869, EC 1.2.1.3). Catalysed by aldehyde dehydrogenase (NAD+): ART_1021, ART_3676.
  (S)-Methylmalonate semialdehyde <=> L-3-Aminoisobutanoate. L-3-Aminoisobutanoate + 2-Oxoglutarate <=> (S)-Methylmalonate semialdehyde + L-Glutamate (R04188, EC 2.6.1.22). Catalysed by 4-aminobutyrate aminotransferase / (S)-3-amino-2-methylpropionate transaminase / 5-aminovalerate transaminase: ART_2256.
  2-Methylpropanoyl-CoA <=> [Dihydrolipoyllysine-residue (2-methylpropanoyl)transferase] S-(2-methylpropanoyl)dihydrolipoyllysine. 2-Methylpropanoyl-CoA + Enzyme N6-(dihydrolipoyl)lysine <=> CoA + [Dihydrolipoyllysine-residue (2-methylpropanoyl)transferase] S-(2-methylpropanoyl)dihydrolipoyllysine (R02662, EC 2.3.1.168). Catalysed by 2-oxoisovalerate dehydrogenase E2 component (dihydrolipoyl transacylase): ART_2859, ART_4224.
  D-Phenylalanine <=> Phenylpyruvate. D-Phenylalanine + H2O + Quinone <=> Phenylpyruvate + Ammonia + Hydroquinone (R01374, EC 1.4.5.1). Catalysed by D-amino-acid dehydrogenase: ART_3103.
  Maleylpyruvate <=> 3-Fumarylpyruvate (R03868, EC 5.2.1.4). Catalysed by maleylpyruvate isomerase: ART_0560, ART_4354.
  3-Fumarylpyruvate <=> Fumarate + Pyruvate. 3-Fumarylpyruvate + H2O <=> Fumarate + Pyruvate (R01085, EC 3.7.1.5). Catalysed by acylpyruvate hydrolase: ART_3497.
  Mandelonitrile <=> Prunasin. Prunasin + H2O <=> Mandelonitrile + D-Glucose (R02558, EC 3.2.1.21). Catalysed by beta-glucosidase: ART_0502; beta-glucosidase: ART_1474.
  Prunasin <=> Amygdalin. Prunasin + D-Glucose <=> Amygdalin + H2O (R02985, EC 3.2.1.21). Catalysed by beta-glucosidase: ART_0502; beta-glucosidase: ART_1474.
  Isoquercitrin <=> Rutin. Rutin + H2O <=> Isoquercitrin + beta-L-Rhamnose (R13063, EC 3.2.1.40). Catalysed by alpha-L-rhamnosidase: ART_3090, ART_3095.
  Quercetin <=> Isoquercitrin. Isoquercitrin + H2O <=> Quercetin + beta-D-Glucose (R13065, EC 3.2.1.21). Catalysed by beta-glucosidase: ART_0502; beta-glucosidase: ART_1474.
  Itaconate <=> Itaconyl-CoA. ATP + Itaconate + CoA <=> ADP + Orthophosphate + Itaconyl-CoA (R02404, EC 6.2.1.5). Catalysed by succinyl-CoA synthetase alpha subunit: ART_3749; succinyl-CoA synthetase beta subunit: ART_3748.
  D-Fructose 6-phosphate <=> D-Fructose 1,6-bisphosphate. Diphosphate + D-Fructose 6-phosphate <=> Orthophosphate + D-Fructose 1,6-bisphosphate (R00764, EC 2.7.1.90). Catalysed by ATP-dependent phosphofructokinase / diphosphate-dependent phosphofructokinase: ART_2153.
  D-Ribulose 5-phosphate <=> D-Ribulose. ATP + D-Ribulose <=> ADP + D-Ribulose 5-phosphate (R01526, EC 2.7.1.16). Catalysed by L-ribulokinase: ART_1993.
  GTP <=> Guanosine 3'-diphosphate 5'-triphosphate. ATP + GTP <=> AMP + Guanosine 3'-diphosphate 5'-triphosphate (R00429, EC 2.7.6.5). Catalysed by GTP diphosphokinase / guanosine-3',5'-bis(diphosphate) 3'-diphosphatase: ART_0981; GTP pyrophosphokinase: ART_2273.
  Guanosine 3'-diphosphate 5'-triphosphate <=> Guanosine 3',5'-bis(diphosphate). Guanosine 3'-diphosphate 5'-triphosphate + H2O <=> Guanosine 3',5'-bis(diphosphate) + Orthophosphate (R03409, EC 3.6.1.11, 3.6.1.40). Catalysed by exopolyphosphatase / guanosine-5'-triphosphate,3'-diphosphate pyrophosphatase: ART_3075, ART_3919.
  Guanosine 3',5'-bis(diphosphate) <=> GDP. Guanosine 3',5'-bis(diphosphate) + H2O <=> GDP + Diphosphate (R00336, EC 3.1.7.2). Catalysed by GTP diphosphokinase / guanosine-3',5'-bis(diphosphate) 3'-diphosphatase: ART_0981.
  GDP <=> GTP. GTP + Pyruvate <=> GDP + Phosphoenolpyruvate (R00430, EC 2.7.1.40). Catalysed by pyruvate kinase: ART_0302.
  GTP <=> 3',5'-Cyclic GMP. GTP <=> 3',5'-Cyclic GMP + Diphosphate (R00434, EC 4.6.1.1). Catalysed by adenylate cyclase: ART_4094.
  Guanine <=> GMP. GMP + Diphosphate <=> Guanine + 5-Phospho-alpha-D-ribose 1-diphosphate (R01229, EC 2.4.2.8). Catalysed by hypoxanthine phosphoribosyltransferase: ART_2578.
  Xanthine <=> Xanthosine 5'-phosphate. Xanthosine 5'-phosphate + Diphosphate <=> Xanthine + 5-Phospho-alpha-D-ribose 1-diphosphate (R02142, EC 2.4.2.8). Catalysed by hypoxanthine phosphoribosyltransferase: ART_2578.
  Xanthosine 5'-phosphate <=> Xanthosine. Xanthosine 5'-phosphate + H2O <=> Xanthosine + Orthophosphate (R02719, EC 3.1.3.5). Catalysed by 5'-nucleotidase: ART_3296; 5'-nucleotidase: ART_2454.
  Xanthosine <=> Xanthine. Xanthosine + Orthophosphate <=> Xanthine + alpha-D-Ribose 1-phosphate (R02297, EC 2.4.2.1). Catalysed by purine-nucleoside phosphorylase: ART_4064.
  dGTP <=> dGMP. dGTP + H2O <=> dGMP + Diphosphate (R01855, EC 3.6.1.-). Catalysed by XTP/dITP diphosphohydrolase: ART_1419.
  dGTP <=> Deoxyguanosine. dGTP + H2O <=> Deoxyguanosine + Triphosphate (R01856, EC 3.1.5.1). Catalysed by dGTPase: ART_4199.
  Deoxyguanosine <=> dGMP. dGMP + H2O <=> Deoxyguanosine + Orthophosphate (R01968, EC 3.1.3.5). Catalysed by 5'-nucleotidase: ART_3296; 5'-nucleotidase: ART_2454.
  Deoxyguanosine <=> Guanine. Deoxyguanosine + Orthophosphate <=> Guanine + 2-Deoxy-D-ribose 1-phosphate (R01969, EC 2.4.2.1). Catalysed by purine-nucleoside phosphorylase: ART_4064.
  Dihydrofolate <=> Folate. Dihydrofolate + NAD+ <=> Folate + NADH + H+ (R02235, EC 1.5.1.3). Catalysed by dihydrofolate reductase: ART_2170.
  Folate <=> Tetrahydrofolate. Tetrahydrofolate + 2 NAD+ <=> Folate + 2 NADH + 2 H+ (R00937, EC 1.5.1.3). Catalysed by dihydrofolate reductase: ART_2170.
  Tetrahydrofolate <=> 10-Formyltetrahydrofolate. 10-Formyltetrahydrofolate + H2O <=> Formate + Tetrahydrofolate (R00944, EC 3.5.1.10). Catalysed by formyltetrahydrofolate deformylase: ART_1490, ART_1860, ART_3883.
  Folinic acid <=> 5,10-Methenyltetrahydrofolate. ATP + Folinic acid + H+ <=> ADP + Orthophosphate + 5,10-Methenyltetrahydrofolate (R02301, EC 6.3.3.2). Catalysed by 5-formyltetrahydrofolate cyclo-ligase: ART_2026.
  Tetrahydrofolate <=> 10-Formyltetrahydrofolate. L-Methionyl-tRNA + 10-Formyltetrahydrofolate <=> Tetrahydrofolate + N-Formylmethionyl-tRNA (R03940, EC 2.1.2.9). Catalysed by methionyl-tRNA formyltransferase: ART_0279.
  Tetrahydrofolate <=> 5,10-Methenyltetrahydrofolate. 5'-Phosphoribosylglycinamide + 5,10-Methenyltetrahydrofolate + H2O <=> 5'-Phosphoribosyl-N-formylglycinamide + Tetrahydrofolate (R04326, EC 2.1.2.2). Catalysed by phosphoribosylglycinamide formyltransferase 1: ART_3854.
  Folate <=> Tetrahydrofolate. Tetrahydrofolate + 2 NADP+ <=> Folate + 2 NADPH + 2 H+ (R00940, EC 1.5.1.3). Catalysed by dihydrofolate reductase: ART_2170.
  Dihydrofolate <=> Folate. Dihydrofolate + NADP+ <=> Folate + NADPH + H+ (R02236, EC 1.5.1.3). Catalysed by dihydrofolate reductase: ART_2170.
  L-Methionine <=> Methanethiol. O-Acetyl-L-homoserine + Methanethiol <=> L-Methionine + Acetate (R00651, EC 2.5.1.49). Catalysed by O-acetylhomoserine (thiol)-lyase: ART_4172.
  Thiosulfate <=> Sulfite. Thiosulfate + Cyanide ion <=> Sulfite + Thiocyanate (R01931, EC 2.8.1.1). Catalysed by thiosulfate/3-mercaptopyruvate sulfurtransferase: ART_0274, ART_1505.
  Adenylyl sulfate <=> P1,P4-Bis(5'-adenosyl)tetraphosphate. Adenylyl sulfate + ATP <=> Sulfate + P1,P4-Bis(5'-adenosyl)tetraphosphate (R01618, EC 2.7.7.53). Catalysed by ATP adenylyltransferase: ART_0995.
  Adenosine <=> Adenine. Adenosine + Orthophosphate <=> Adenine + alpha-D-Ribose 1-phosphate (R01561, EC 2.4.2.1). Catalysed by purine-nucleoside phosphorylase: ART_4064; purine-nucleoside/S-methyl-5'-thioadenosine phosphorylase / adenosine deaminase: ART_0119.
  AMP <=> Adenine. AMP + Diphosphate <=> Adenine + 5-Phospho-alpha-D-ribose 1-diphosphate (R00190, EC 2.4.2.7). Catalysed by adenine phosphoribosyltransferase: ART_4361.
  P1,P4-Bis(5'-adenosyl)tetraphosphate <=> ADP. ADP + ATP <=> Orthophosphate + P1,P4-Bis(5'-adenosyl)tetraphosphate (R00126, EC 2.7.7.53). Catalysed by ATP adenylyltransferase: ART_0995.
  ATP <=> 3',5'-Cyclic AMP. ATP <=> 3',5'-Cyclic AMP + Diphosphate (R00089, EC 4.6.1.1). Catalysed by adenylate cyclase: ART_4094.
  dATP <=> dADP. dATP + Pyruvate <=> dADP + Phosphoenolpyruvate (R01138, EC 2.7.1.40). Catalysed by pyruvate kinase: ART_0302.
  dADP <=> dAMP. ATP + dAMP <=> ADP + dADP (R01547, EC 2.7.4.3). Catalysed by adenylate kinase: ART_2103.
  dAMP <=> Deoxyadenosine. dAMP + H2O <=> Deoxyadenosine + Orthophosphate (R02088, EC 3.1.3.5). Catalysed by 5'-nucleotidase: ART_3296; 5'-nucleotidase: ART_2454.
  Deoxyadenosine <=> Deoxyinosine. Deoxyadenosine + H2O <=> Deoxyinosine + Ammonia (R02556, EC 3.5.4.4). Catalysed by adenosine deaminase: ART_3912.

Name of this pathway: Metabolic pathways - Arthrobacter sp. PAMC 25486
KEGG pathway arm01100
